Cardiolipin Biosynthesis CL(20:3(11Z,14Z,17Z)/14:0/16:0/16:1(9Z)) (SMP0671824)

Organism: Rattus norvegicus
Category: Metabolite Pathway / Metabolic
Propagated by homology from SMP0229001

Summary
Cardiolipin (CL) is an important component of the inner mitochondrial membrane where it constitutes about 20% of the total lipid composition. It is essential for the optimal function of numerous enzymes that are involved in mitochondrial energy metabolism (Wikipedia). Cardiolipin biosynthesis occurs mainly in the mitochondria, but there also exists an alternative synthesis route for CDP-diacylglycerol that takes place in the endoplasmic reticulum. This second route may supplement this pathway. All membrane-localized enzymes are coloured dark green in the image. First, dihydroxyacetone phosphate (or glycerone phosphate) from glycolysis is used by the cytosolic enzyme glycerol-3-phosphate dehydrogenase [NAD(+)] to synthesize sn-glycerol 3-phosphate. Second, the mitochondrial outer membrane enzyme glycerol-3-phosphate acyltransferase esterifies an acyl-group to the sn-1 position of sn-glycerol 3-phosphate to form 1-acyl-sn-glycerol 3-phosphate (lysophosphatidic acid or LPA). Third, the enzyme 1-acyl-sn-glycerol-3-phosphate acyltransferase converts LPA into phosphatidic acid (PA or 1,2-diacyl-sn-glycerol 3-phosphate) by esterifying an acyl-group to the sn-2 position of the glycerol backbone. PA is then transferred to the inner mitochondrial membrane to continue cardiolipin synthesis. Fourth, magnesium-dependent phosphatidate cytidylyltransferase catalyzes the conversion of PA into CDP-diacylglycerol. Fifth, CDP-diacylglycerol--glycerol-3-phosphate 3-phosphatidyltransferase synthesizes phosphatidylglycerophosphate (PGP). Sixth, phosphatidylglycerophosphatase and protein-tyrosine phosphatase dephosphorylates PGP to form phosphatidylglycerol (PG). Last, cardiolipin synthase catalyzes the synthesis of cardiolipin by transferring a phosphatidyl group from a second CDP-diacylglycerol to PG. It requires a divalent metal cation cofactor.

References
PMID 15057822, PMID 22673903, PMID 15489334, PMID 15632090